One subsystem of BiGGr 562_13545, a genome-scale metabolic model of Escherichia coli (genome 562.13545): 18 reactions and 20 genes.
The model file names no subsystems; reactions are grouped by the subsystem or pathway that their identifiers have in BiGG, VMH, KEGG or MetaCyc, so a group may be only a fragment of its pathway.

reaction | equation | compartment | EC | gene rule | PMID
L-threonine dehydrogenase | NAD(1-) + L-threonine zwitterion -> L-2-amino-3-oxobutanoic acid + hydron + NADH(2-) | cytosol | 1.1.1.103 | NDEOHFAL_03733 or NDEOHFAL_03705 | -
glycine C-acetyltransferase | acetyl-CoA(4-) + glycine <-> L-2-amino-3-oxobutanoic acid + coenzyme A(4-) | cytosol | 2.3.1.29, 2.3.1.37 | NDEOHFAL_03734 | -
(S)-alpha-hydroxyglutarate dehydrogenase | (S)-2-hydroxyglutarate(2-) + NAD(1-) <-> 2-oxoglutarate(2-) + hydron + NADH(2-) | cytosol | 1.1.1.272, 1.1.1.399, 1.1.1. | NDEOHFAL_03049 | -
(R)-alpha-hydroxyglutarate dehydrogenase | NAD(1-) + (R)-2-hydroxyglutarate(2-) <-> 2-oxoglutarate(2-) + hydron + NADH(2-) | cytosol | - | NDEOHFAL_03049 | -
L-serine dehydrogenase | NADP(3-) + L-serine <-> L-3-oxoalanine zwitterion + hydron + NADPH(4-) | cytosol | 1.1.1.276 | NDEOHFAL_01629 | -
D-serine dehydrogenase | NADP(3-) + D-serine <-> L-3-oxoalanine zwitterion + hydron + NADPH(4-) | cytosol | - | NDEOHFAL_01629 | -
glycerate kinase | ATP(4-) + D-glycerate -> 2-phosphonato-D-glycerate(3-) + ADP(3-) + hydron | cytosol | 2.7.1.165, 2.7.1.31 | NDEOHFAL_03233 | -
phospho-L-serine phosphatase (periplasmic) | H2O + O-phosphonato-L-serine(2-) -> phosphate + L-serine | periplasm | 3.1.3.3 | NDEOHFAL_04196 or NDEOHFAL_00414 | -
sarcosine oxidase | H2O + dioxygen + sarcosine -> formaldehyde + glycine + hydrogen peroxide | cytosol | 1.5.3.1 | NDEOHFAL_01076 | -
glycine hydroxymethyltransferase, reversible | L-serine + (6S)-5,6,7,8-tetrahydrofolate(2-) <-> glycine + H2O + (6R)-5,10-methylenetetrahydrofolate(2-) | cytosol | 2.1.2.1 | NDEOHFAL_02637 | -
4-hydroxy-L-threonine aldolase | 4-hydroxy-L-threonine <-> (Z)-1,2-ethenediol + glycine | cytosol | - | NDEOHFAL_00890 | -
N-methyltryptophan oxidase | 3-(1H-indol-3-yl)-2-(methylamino)propanoic acid + H2O + dioxygen -> formaldehyde + hydrogen peroxide + L-tryptophan zwitterion | cytosol | 1.5.3.2 | NDEOHFAL_01076 | -
phosphoglycerate dehydrogenase | 3-phosphonato-D-glycerate(3-) + NAD(1-) -> 3-phosphonatooxypyruvate(3-) + hydron + NADH(2-) | cytosol | 1.1.1.95 | NDEOHFAL_03049 | -
phosphoserine transaminase | 3-phosphonatooxypyruvate(3-) + L-glutamate(1-) -> 2-oxoglutarate(2-) + O-phosphonato-L-serine(2-) | cytosol | 2.6.1.52 | NDEOHFAL_00927 | -
phosphoserine phosphatase (L-serine) | H2O + O-phosphonato-L-serine(2-) -> phosphate + L-serine | cytosol | 3.1.3.3 | NDEOHFAL_04533 | -
L-serine deaminase | L-serine -> ammonium + pyruvate | cytosol | 4.3.1.15, 4.3.1.17, 4.3.1.19 | NDEOHFAL_03224 or NDEOHFAL_01875 or NDEOHFAL_02905 or NDEOHFAL_03841 or NDEOHFAL_03229 | -
D-serine deaminase | D-serine -> ammonium + pyruvate | cytosol | 4.3.1.18 | NDEOHFAL_02456 | -
S-2-hydroxyglutarate oxidase | (S)-2-hydroxyglutarate(2-) + dioxygen -> 2-oxoglutarate(2-) + hydrogen peroxide | cytosol | - | NDEOHFAL_02755 | -

Genes: NDEOHFAL_03224, NDEOHFAL_01875, NDEOHFAL_02905, NDEOHFAL_03841, NDEOHFAL_03229, NDEOHFAL_03733, NDEOHFAL_03705, NDEOHFAL_02637, NDEOHFAL_03734, NDEOHFAL_03233, NDEOHFAL_00927, NDEOHFAL_04533, NDEOHFAL_03049, NDEOHFAL_04196, NDEOHFAL_00414, NDEOHFAL_01076, NDEOHFAL_02456, NDEOHFAL_01629, NDEOHFAL_02755, NDEOHFAL_00890

Subsystem: Glycine and Serine Metabolism